Cardiolipin Biosynthesis CL(18:2(9Z,12Z)/18:0/22:6(4Z,7Z,10Z,13Z,16Z,19Z)/18:4(6Z,9Z,12Z,15Z)) (SMP0657269)

Organism: Rattus norvegicus
Category: Metabolite Pathway / Metabolic

Description
Cardiolipin (CL) is an important component of the inner mitochondrial membrane where it constitutes about 20% of the total lipid composition. It is essential for the optimal function of numerous enzymes that are involved in mitochondrial energy metabolism (Wikipedia). Cardiolipin biosynthesis occurs mainly in the mitochondria, but there also exists an alternative synthesis route for CDP-diacylglycerol that takes place in the endoplasmic reticulum. This second route may supplement this pathway. All membrane-localized enzymes are coloured dark green in the image. First, dihydroxyacetone phosphate (or glycerone phosphate) from glycolysis is used by the cytosolic enzyme glycerol-3-phosphate dehydrogenase [NAD(+)] to synthesize sn-glycerol 3-phosphate. Second, the mitochondrial outer membrane enzyme glycerol-3-phosphate acyltransferase esterifies an acyl-group to the sn-1 position of sn-glycerol 3-phosphate to form 1-acyl-sn-glycerol 3-phosphate (lysophosphatidic acid or LPA). Third, the enzyme 1-acyl-sn-glycerol-3-phosphate acyltransferase converts LPA into phosphatidic acid (PA or 1,2-diacyl-sn-glycerol 3-phosphate) by esterifying an acyl-group to the sn-2 position of the glycerol backbone. PA is then transferred to the inner mitochondrial membrane to continue cardiolipin synthesis. Fourth, magnesium-dependent phosphatidate cytidylyltransferase catalyzes the conversion of PA into CDP-diacylglycerol. Fifth, CDP-diacylglycerol--glycerol-3-phosphate 3-phosphatidyltransferase synthesizes phosphatidylglycerophosphate (PGP). Sixth, phosphatidylglycerophosphatase and protein-tyrosine phosphatase dephosphorylates PGP to form phosphatidylglycerol (PG). Last, cardiolipin synthase catalyzes the synthesis of cardiolipin by transferring a phosphatidyl group from a second CDP-diacylglycerol to PG. It requires a divalent metal cation cofactor.

References
PMID 15057822, PMID 22673903, PMID 15489334, PMID 15632090